Cardiolipin Biosynthesis CL(i-12:0/13:0/a-13:0/i-20:0) (SMP0306050)

Organism: Mus musculus
Category: Metabolite Pathway / Metabolic

Summary
Cardiolipin (CL) is an important component of the inner mitochondrial membrane where it constitutes about 20% of the total lipid composition. It is essential for the optimal function of numerous enzymes that are involved in mitochondrial energy metabolism (Wikipedia). Cardiolipin biosynthesis occurs mainly in the mitochondria, but there also exists an alternative synthesis route for CDP-diacylglycerol that takes place in the endoplasmic reticulum. This second route may supplement this pathway. All membrane-localized enzymes are coloured dark green in the image. First, dihydroxyacetone phosphate (or glycerone phosphate) from glycolysis is used by the cytosolic enzyme glycerol-3-phosphate dehydrogenase [NAD(+)] to synthesize sn-glycerol 3-phosphate. Second, the mitochondrial outer membrane enzyme glycerol-3-phosphate acyltransferase esterifies an acyl-group to the sn-1 position of sn-glycerol 3-phosphate to form 1-acyl-sn-glycerol 3-phosphate (lysophosphatidic acid or LPA). Third, the enzyme 1-acyl-sn-glycerol-3-phosphate acyltransferase converts LPA into phosphatidic acid (PA or 1,2-diacyl-sn-glycerol 3-phosphate) by esterifying an acyl-group to the sn-2 position of the glycerol backbone. PA is then transferred to the inner mitochondrial membrane to continue cardiolipin synthesis. Fourth, magnesium-dependent phosphatidate cytidylyltransferase catalyzes the conversion of PA into CDP-diacylglycerol. Fifth, CDP-diacylglycerol--glycerol-3-phosphate 3-phosphatidyltransferase synthesizes phosphatidylglycerophosphate (PGP). Sixth, phosphatidylglycerophosphatase and protein-tyrosine phosphatase dephosphorylates PGP to form phosphatidylglycerol (PG). Last, cardiolipin synthase catalyzes the synthesis of cardiolipin by transferring a phosphatidyl group from a second CDP-diacylglycerol to PG. It requires a divalent metal cation cofactor.

Reactions among these elements
1. Dihydroxyacetone phosphate + NADH => Glycerol 3-phosphate + NAD; enzyme: Glycerol-3-phosphate dehydrogenase [NAD(+)], cytoplasmic (Gpd1)
2. Isododecanoyl-CoA + Glycerol 3-phosphate => Coenzyme A + LysoPA(i-12:0/0:0); enzyme: Glycerol-3-phosphate acyltransferase

Proteins
Glycerol-3-phosphate dehydrogenase [NAD(+)], cytoplasmic (Gpd1, P13707); Glycerol-3-phosphate dehydrogenase [NAD(+)], cytoplasmic (Gpd1, Q5DTS5); 1-Acyl-sn-glycerol-3-phosphate acyltransferase epsilon (Agpat5, Q9D1E8); 1-acyl-sn-glycerol-3-phosphate acyltransferase epsilon (Agpat5, Q8CGN6); Phosphatidate cytidylyltransferase 2 (Cds2, Q99L43); Phosphatidate cytidylyltransferase 2 (Cds2, Q6NSU1); CDP-diacylglycerol--glycerol-3-phosphate 3-phosphatidyltransferase, mitochondrial (Pgs1, Q8BHF7); CDP-diacylglycerol--glycerol-3-phosphate 3-phosphatidyltransferase, mitochondrial (Pgs1, Q8R4R7); Phosphatidylglycerophosphatase and protein-tyrosine phosphatase 1 (Ptpmt1, Q66GT5); Phosphatidylglycerophosphatase and protein-tyrosine phosphatase 1 (Ptpmt1, Q9D622); Glycerol-3-phosphate acyltransferase; Cardiolipin synthase

Genes in the diagram
Gpam, Crls1

Metabolites
CDP-DG(a-13:0/i-20:0); Coenzyme A; Cytidine monophosphate; Cytidine triphosphate; Dihydroxyacetone phosphate; Glycerol 3-phosphate; Hydrogen Ion; Isododecanoyl-CoA; LysoPA(i-12:0/0:0); NAD; NADH; PG(16:0/16:0); Phosphate; Pyrophosphate; Tridecanoyl-CoA; Water

References
PMID 3027100, PMID 3755721, PMID 3015943, PMID 1721057, PMID 16682971, PMID 16141072